Oxidative phosphorylation - Bordetella sp. J329
KEGG pathway boj00190
Organism: Bordetella sp. J329 (Prokaryotes > Bacteria > Betaproteobacteria > Bordetella)
Derived from the reference map by orthology, which does not show that the pathway is active here.
Class: Metabolism > Energy metabolism

[Genes]
  CBF45_14150: NADH-quinone oxidoreductase subunit
  CBF45_14145: NADH-quinone oxidoreductase subunit
  CBF45_14140: NADH-quinone oxidoreductase subunit

[Modules complete in this genome]
  Cytochrome bd ubiquinol oxidase (M00153)
  NADH:quinone oxidoreductase, prokaryotes (M00144)
  Succinate dehydrogenase, prokaryotes (M00149)
  Cytochrome o ubiquinol oxidase (M00417)
  F-type ATPase, prokaryotes and chloroplasts (M00157)
